iMJC1_nov23 (hanepira/GSMM_iMJC1): Polycyclic aromatic hydrocarbon degradation
Organism: Methylocystis parvus
3 reactions and 1 gene.
The model file names no subsystems; reactions are grouped by the subsystem or pathway that their identifiers have in BiGG, VMH, KEGG or MetaCyc, so a group may be only a fragment of its pathway.

reaction | equation | compartment | EC | gene rule | PMID
rxn03921_c0: rxn03921 | H2O + NAD + 1-Hydroxy-2-naphthaldehyde ⇌ NADH + 2 H+ + 1-Hydroxy-2-naphthoate | cytosol_0 | 1.2.1.- | OGR47_08895 | -
rxn03906_c0: 1 hydroxy 2 naphthoate NADH oxygen oxidoreductase 2 hydroxylating decarboxylating | NADH + O2 + 2 H+ + 1-Hydroxy-2-naphthoate → H2O + NAD + CO2 + 1,2-Naphthalenediol | cytosol_0 | 1.14.13.1, 1.14.13.135 | - | -
rxn03915_c0: 2 formylbenzoate NAD plus oxidoreductase | H2O + NAD + o-Formylbenzoic acid ⇌ NADH + 2 H+ + Phthalate | cytosol_0 | 1.2.1.78 | OGR47_08895 | -